AGORA2 Staphylococcus epidermidis NIHLM018: Terpenoid backbone biosynthesis
Organism: Staphylococcus epidermidis NIHLM018
10 reactions and 9 genes.

- 2-trans,6-trans,10-trans-geranylgeranyl diphosphate(3-) + Isopentenyl diphosphate -> all-trans-Pentaprenyl diphosphate + Diphosphate in the cytosol. geranylgeranyltranstransferase (EC 2.5.1.81), encoded by HMPREF9979_RS09200 or HMPREF9979_RS09190.
- Isopentenyl diphosphate + all-trans-Pentaprenyl diphosphate -> all-trans-Hexaprenyl diphosphate + Diphosphate in the cytosol. trans-pentaprenyltranstransferase (EC 2.5.1.90), encoded by HMPREF9979_RS09200 or HMPREF9979_RS09190.
- all-trans-Hexaprenyl diphosphate + Isopentenyl diphosphate -> all-trans-Heptaprenyl diphosphate + Diphosphate in the cytosol. trans-hexaprenyltranstransferase (EC 2.5.1.30), encoded by HMPREF9979_RS09190 and HMPREF9979_RS09200.
- all-trans-Heptaprenyl diphosphate + Isopentenyl diphosphate -> all-trans-Octaprenyl diphosphate + Diphosphate in the cytosol. all-trans-Heptaprenyltransferase (EC 2.5.1.90), no gene assigned.
- Dimethylallyl diphosphate + Leachianone G <-> Diphosphate + Sophoraflavanone G in the cytosol. dimethylallyl-diphosphate:leachianone-G 2-dimethylallyltransferase, encoded by HMPREF9979_RS07470.
- 2-C-methyl-D-erythritol 4-phosphate + CTP + proton -> 4-(cytidine 5-diphospho)-2-C-methyl-D-erythritol + Diphosphate in the cytosol. 2-C-methyl-D-erythritol 4-phosphate cytidylyltransferase (EC 2.7.7.60), encoded by EQW00_RS11040 [WP_001832311.1] or HMPREF9979_RS02520.
- 4-(cytidine 5-diphospho)-2-C-methyl-D-erythritol + ATP -> 2-phospho-4-(cytidine 5-diphospho)-2-C-methyl-D-erythritol + ADP + proton in the cytosol. 4-(cytidine 5-diphospho)-2-C-methyl-D-erythritol kinase (EC 2.7.1.148), encoded by HMPREF9979_RS00455.
- Dimethylallyl diphosphate + Naringenin <-> Flavaprenin + Diphosphate in the cytosol. dimethylallyl-diphosphate:naringenin 8-dimethylallyltransferase, encoded by HMPREF9979_RS09550.
- Water + O2 + Prenyl-L-cysteine -> L-cysteine + Hydrogen peroxide + Prenal in the cytosol. S-prenyl-L-cysteine:oxygen oxidoreductase, encoded by WP_002456531.1 or msrA [WP_001831118.1].
- Farnesyl diphosphate + 4 Isopentenyl diphosphate -> all-trans-Heptaprenyl diphosphate + 4 Diphosphate in the cytosol. prenyl transferase (EC 2.5.1.30), no gene assigned.

Genes: HMPREF9979_RS00455, HMPREF9979_RS09200, HMPREF9979_RS09190, HMPREF9979_RS07470, EQW00_RS11040, HMPREF9979_RS02520, HMPREF9979_RS09550, WP_002456531.1, msrA